Glycine and Serine Metabolism in an organism or community that the file does not name
Subsystem of SRR9206479.asm1 (Gibbons-Lab/2021_microbiome_course_data), a genome-scale metabolic model of an organism or community that the file does not name. It holds 14 reactions and 15 genes.
The model file names no subsystems; reactions are grouped by the subsystem or pathway that their identifiers have in BiGG, VMH, KEGG or MetaCyc, so a group may be only a fragment of its pathway.

1. 4-hydroxy-L-threonine aldolase (4HTHRA)
   4-Hydroxy-L-threonine ⇌ Glycolaldehyde + Glycine  (cytosol)

2. Glycine hydroxymethyltransferase, reversible (GHMT2r), EC 2.1.2.1
   L-Serine + 5,6,7,8-Tetrahydrofolate ⇌ Glycine + H2O + 5,10-Methylenetetrahydrofolate  (cytosol)
   Genes: k141_47_58

3. Glycine C-acetyltransferase (GLYAT), EC 2.3.1.29, 2.3.1.37
   Acetyl-CoA + Glycine ⇌ L-2-Amino-3-oxobutanoate + Coenzyme A  (cytosol)
   Genes: k141_43_69

4. (S)-alpha-hydroxyglutarate dehydrogenase (AHGDx), EC 1.1.1.272, 1.1.1.399
   (S)-2-Hydroxyglutarate + Nicotinamide adenine dinucleotide ⇌ 2-Oxoglutarate + H+ + Nicotinamide adenine dinucleotide - reduced  (cytosol)
   Genes: k141_3_148

5. D-serine dehydrogenase (DSERDHr)
   Nicotinamide adenine dinucleotide phosphate + D-Serine ⇌ 2-Aminomalonate semialdehyde + H+ + Nicotinamide adenine dinucleotide phosphate - reduced  (cytosol)
   Genes: k141_29_65

6. L-serine dehydrogenase (LSERDHr), EC 1.1.1.276
   Nicotinamide adenine dinucleotide phosphate + L-Serine ⇌ 2-Aminomalonate semialdehyde + H+ + Nicotinamide adenine dinucleotide phosphate - reduced  (cytosol)
   Genes: k141_29_65

7. Homoserine dehydrogenase  NADH   irreversible (HSDxi), EC 1.1.1.3
   L-Aspartate 4-semialdehyde + H+ + Nicotinamide adenine dinucleotide - reduced → L-Homoserine + Nicotinamide adenine dinucleotide  (cytosol)
   Genes: k141_31_128

8. Phosphoglycerate dehydrogenase (PGCD), EC 1.1.1.95
   3-Phospho-D-glycerate + Nicotinamide adenine dinucleotide → 3-Phosphohydroxypyruvate + H+ + Nicotinamide adenine dinucleotide - reduced  (cytosol)
   Genes: k141_31_117 or k141_31_159 or k141_3_148 or k141_41_55

9. Phosphoserine transaminase (PSERT), EC 2.6.1.52
   3-Phosphohydroxypyruvate + L-Glutamate → 2-Oxoglutarate + O-Phospho-L-serine  (cytosol)
   Genes: k141_31_160

10. Phosphoserine phosphatase (L-serine) (PSP_L), EC 3.1.3.3
   H2O + O-Phospho-L-serine → Phosphate + L-Serine  (cytosol)
   Genes: k141_31_218

11. L-serine deaminase (SERD_L), EC 4.3.1.15, 4.3.1.17, 4.3.1.19
   L-Serine → Ammonium + Pyruvate  (cytosol)
   Genes: k141_12_8 or k141_3_125

12. Phospho-L-serine phosphatase (periplasmic) (PSP_Lpp), EC 3.1.3.3
   H2O + O-Phospho-L-serine → Phosphate + L-Serine  (periplasm)
   Genes: k141_70_4

13. D-serine deaminase (SERD_D), EC 4.3.1.18
   D-Serine → Ammonium + Pyruvate  (cytosol)
   Genes: k141_3_125

14. L-threonine dehydrogenase (THRD), EC 1.1.1.103
   Nicotinamide adenine dinucleotide + L-Threonine → L-2-Amino-3-oxobutanoate + H+ + Nicotinamide adenine dinucleotide - reduced  (cytosol)
   Genes: k141_33_74 or k141_45_245

Genes: k141_3_148, k141_29_65, k141_47_58, k141_43_69, k141_31_128, k141_31_117, k141_31_159, k141_41_55, k141_31_160, k141_31_218, k141_70_4, k141_3_125, k141_12_8, k141_33_74, k141_45_245